Nucleotide sugar metabolism in Escherichia coli 83972
Subsystem of AGORA2 Escherichia coli 83972, a genome-scale metabolic model of Escherichia coli 83972, version 2.01. It holds 6 reactions and 21 genes.

reaction | equation | compartment | EC | gene rule | PMID
AGPGT: GTP:alpha-D-glucose-1-phosphate guanylyltransferase | D-Glucose 1-phosphate + GTP + proton => GDP-glucose + Diphosphate | cytosol | - | HMPREF0358_RS13995 or WP_000030749.1 or WP_000011621.1 or HMPREF0358_RS07315 | -
DDOGE: CDP-3,6-dideoxy-D-glucose 2-epimerase | CDP-3,6-dideoxy-D-glucose <=> CDP-3,6-dideoxy-D-mannose | cytosol | - | HMPREF0358_RS00460 or WP_000866670.1 or WP_000734419.1 or HMPREF0358_RS05510 | -
G1PAT: ADP:glucose-1-phosphate adenylyltransferase | ADP + D-Glucose 1-phosphate + proton <=> ADP alpha-D-glucoside(2-) + hydrogenphosphate | cytosol | - | WP_001090357.1 | -
G1PTT: Glucose-1-Phosphate Thymidylyltransferase | dTTP + D-Glucose 1-phosphate + proton => dTDP-glucose(2-) + Diphosphate | cytosol | 2.7.7.24 | WP_000857504.1 or HMPREF0358_RS05465 or WP_000676064.1 or HMPREF0358_RS0124620 or HMPREF0358_RS23485 or HMPREF0358_RS00475 | -
TDPGDH: DTDPglucose 4, 6-Dehydratase | dTDP-glucose(2-) => dTDP-4-dehydro-6-deoxy-alpha-D-glucose(2-) + Water | cytosol | 4.2.1.46 | WP_000699384.1 or HMPREF0358_RS00470 or WP_001226625.1 or HMPREF0358_RS05455 | -
R5PPT: ATP:D-ribose-5-phosphate 1-phosphotransferase | ATP + alpha-D-Ribose 5-phosphate <=> ADP + proton + D-Ribose 1,5-bisphosphate | cytosol | - | HMPREF0358_RS19840 or WP_000068076.1 | -